Vitamin B2 metabolism in Escherichia coli KO11
Subsystem of AGORA2 Escherichia coli KO11, a genome-scale metabolic model of Escherichia coli KO11, version 2.01. It holds 14 reactions and 14 genes.

- D-ribulose 5-phosphate(2-) -> 3,4-dihydroxy-2-butanone 4-phosphate + Formate + H+ in the cytosol. 3,4-Dihydroxy-2-butanone-4-phosphate synthase (EC 4.1.99.12), encoded by 595495.5.687_6.peg.
- 4-(1-D-Ribitylamino)-5-aminouracil + 3,4-dihydroxy-2-butanone 4-phosphate -> 6,7-Dimethyl-8-(1-D-ribityl)lumazine + 2 H2O + phosphate in the cytosol. riboflavin synthase (EC 2.5.1.9), encoded by 595495.5.3480_8.peg.
- 2 6,7-Dimethyl-8-(1-D-ribityl)lumazine -> 4-(1-D-Ribitylamino)-5-aminouracil + Riboflavin in the cytosol. riboflavin synthase (EC 2.5.1.9), encoded by 595495.5.2147_10.peg.
- ATP + Riboflavin -> ADP + FMN + H+ in the cytosol. Riboflavin Kinase (EC 2.7.1.26), encoded by 595495.5.3946_19_17.peg.
- ATP + FMN + H+ -> FAD + Diphosphate in the cytosol. FMN Adenylyltransferase (EC 2.7.7.2), encoded by 595495.5.3946_19_17.peg.
- FMN + H+ + NADH -> Reduced FMN + NAD+ in the cytosol. FMN reductase (EC 1.5.1.29), encoded by KO11_RS18915.
- 2,5-Diamino-6-(ribosylamino)-4-(3H)-pyrimidinone 5-phosphate + H2O + H+ -> 5-Amino-6-(5-phosphoribosylamino)uracil + Ammonium in the cytosol. diaminohydroxyphosphoribosylaminopryrimidine deaminase (25drapp) (EC 3.5.4.26), encoded by 595495.5.3481_2_5.peg.
- 5-Amino-6-(5-phosphoribosylamino)uracil + H+ + NADPH -> 5-Amino-6-(5-phosphoribitylamino)uracil + NADP+ in the cytosol. 5-amino-6-(5-phosphoribosylamino)uracil reductase (EC 1.1.1.193), encoded by 595495.5.3481_2_5.peg.
- 5-Amino-6-(5-phosphoribitylamino)uracil + H2O -> 4-(1-D-Ribitylamino)-5-aminouracil + phosphate in the cytosol. pyrimidine phosphatase (EC 3.1.3.-), no gene assigned.
- 4 Fe2+ + 4 H+ + O2 -> 4 Fe3+ + 2 H2O in the cytosol. Ferroxidase (EC 1.16.3.1), encoded by KO11_RS20590.
- GTP + 3 H2O -> 2,5-Diamino-6-hydroxy-4-(5-phosphoribosylamino)-pyrimidine + Formate + 2 H+ + Diphosphate in the cytosol. GTP cyclohydrolase II (EC 3.5.4.25), encoded by 595495.5.2600.peg.
- 2,5-Diamino-6-hydroxy-4-(5-phosphoribosylamino)-pyrimidine + H2O + H+ -> 5-Amino-6-(5-phosphoribosylamino)uracil + Ammonium in the cytosol. diaminohydroxyphosphoribosylaminopyrimidine deaminase (EC 3.5.4.26), encoded by KO11_RS22535 and KO11_RS22535.
- ATP + GTP -> AMP + Guanosine 3-diphosphate 5-triphosphate + H+ in the cytosol. GTP diphosphokinase (EC 2.7.6.5), encoded by KO11_RS09485 or KO11_RS04710.
- H2O + NMN -> phosphate + N-Ribosylnicotinamide in the cytosol. 5-Nucleotidase (dTMP) (EC 3.1.3.35, 3.1.3.5, 3.1.3.89), encoded by (KO11_RS24025 or KO11_RS22185) or KO11_RS02165.

Genes: 595495.5.3481_2_5.peg, 595495.5.687_6.peg, KO11_RS22535, KO11_RS20590, 595495.5.3946_19_17.peg, KO11_RS18915, 595495.5.2600.peg, KO11_RS09485, KO11_RS04710, KO11_RS24025, KO11_RS22185, KO11_RS02165, 595495.5.3480_8.peg, 595495.5.2147_10.peg